Tyrosine metabolism in Synechocystis sp. PCC 6803
Subsystem of Path2Models BMID000000142211, a genome-scale metabolic model of Synechocystis sp. PCC 6803. It holds 15 reactions and 8 genes.
The model assigns no subsystems; reactions are grouped by the KEGG pathway of their KEGG reaction, so a group may be only a fragment of its pathway. Arrows are two-way because the pipeline did not curate directions.

reaction | equation | compartment | EC | gene rule | PMID
4-Hydroxyphenylpyruvate:oxygen oxidoreductase (hydroxylating,decarboxylating) | CO(2) + homogentisate <-> 3-(4-hydroxyphenyl)pyruvate + dioxygen | intracellular | 1.13.11.27 | SYNGTS_2601 | -
L-tyrosine:2-oxoglutarate aminotransferase | 2-oxoglutarate + L-tyrosine zwitterion <-> 3-(4-hydroxyphenyl)pyruvate + L-glutamate | intracellular | 2.6.1.1, 2.6.1.5, 2.6.1.57, 2.6.1.9 | SYNGTS_2297 or SYNGTS_1285 | -
L-Tyrosine:oxygen oxidoreductase (deaminating) | H(+) + H2O + dioxygen + L-tyrosine zwitterion <-> H(+) + NH4(+) + 3-(4-hydroxyphenyl)pyruvate + hydrogen peroxide | intracellular | 1.4.3.2 | SYNGTS_1285 or SYNGTS_2297 | -
L-tyrosine:pyruvate aminotransferase | pyruvate + L-tyrosine zwitterion <-> 3-(4-hydroxyphenyl)pyruvate + L-alanine zwitterion | intracellular | 2.6.1.58 | SYNGTS_1285 or SYNGTS_2297 | -
L-Normetanephrine:oxygen oxidoreductase (deaminating) (copper-containing) | H2O + dioxygen + L-Normetanephrine <-> NH4(+) + 3-methoxy-4-hydroxyphenylglycolaldehyde + hydrogen peroxide | intracellular | 1.4.3.4 | SYNGTS_2177 | -
L-Metanephrine:oxygen oxidoreductase (deaminating) (flavin-containing) | H(+) + H2O + dioxygen + Metanephrine <-> H(+) + 3-methoxy-4-hydroxyphenylglycolaldehyde + hydrogen peroxide + methylammonium | intracellular | 1.4.3.4 | SYNGTS_2177 | -
4-[(1R)-1-Hydroxy-2-(methylamino)ethyl]-1,2-benzenediol:oxygen oxidoreductase(deaminating)(flavin-containing) | H2O + R-adrenaline + dioxygen <-> 3,4-dihydroxymandelaldehyde + hydrogen peroxide + methylammonium | intracellular | 1.4.3.4 | SYNGTS_2177 | -
4-[(1R)-2-Amino-1-hydroxyethyl]-1,2-benzenediol:oxygen oxidoreductase(deaminating)(flavin-containing) | H(+) + H2O + dioxygen + noradrenaline <-> H(+) + NH4(+) + 3,4-dihydroxymandelaldehyde + hydrogen peroxide | intracellular | 1.4.3.4 | SYNGTS_2177 | -
3,4-dihydroxyphenylethyleneglycol:NAD+ oxidoreductase | 3,4-dihydroxyphenylethyleneglycol + NAD(+) <-> H(+) + NADH(2-) + 3,4-dihydroxymandelaldehyde | intracellular | 1.1.1.1 | SYNGTS_0589 or MetaCyc_GJOT_1851_MONOMER | -
Succinate-semialdehyde:NAD+ oxidoreductase | 2 H(+) + NADH(2-) + succinate(2-) <-> 4-oxobutanoate + H2O + NAD(+) | intracellular | 1.2.1.16, 1.2.1.24 | SYNGTS_2126 | -
4-Hydroxyphenylethanol:NAD+ oxidoreductase | H(+) + NADH(2-) + (4-hydroxyphenyl)acetaldehyde <-> 2-(4-hydroxyphenyl)ethanol + NAD(+) | intracellular | 1.1.1.1, 1.1.1.90 | MetaCyc_GJOT_1851_MONOMER | -
Succinate-semialdehyde:NADP+ oxidoreductase | 2 H(+) + succinate(2-) + NADPH <-> 4-oxobutanoate + H2O + NADP(+) | intracellular | 1.2.1.16, 1.2.1.79 | SYNGTS_2126 or MetaCyc_GJOT_2157_MONOMER | -
4-(2-Aminoethyl)-1,2-benzenediol:oxygen oxidoreductase(deaminating)(flavin-containing) | H2O + dopamine + dioxygen <-> 3,4-dihydroxyphenylacetaldehyde + NH4(+) + hydrogen peroxide | intracellular | 1.4.3.21, 1.4.3.4, 1.4.3.6, 1.4.9.2 | SYNGTS_2177 | -
3-Methoxytyramine:oxygen oxidoreductase (deaminating) (copper-containing) | H2O + 3-methoxytyramine + dioxygen <-> NH4(+) + hydrogen peroxide + (4-hydroxy-3-methoxyphenyl)acetaldehyde | intracellular | 1.4.3.4 | SYNGTS_2177 | -
Tyramine:oxygen oxidoreductase(deaminating)(flavin-containing) | H2O + dioxygen + tyramine <-> NH4(+) + hydrogen peroxide + (4-hydroxyphenyl)acetaldehyde | intracellular | 1.4.3.21, 1.4.3.22, 1.4.3.4, 1.4.3.6, 1.4.9.2 | SYNGTS_2177 | -